A KEGG organism pathway
Organism: Clostridium botulinum A ATCC 3502 (Prokaryotes > Bacteria > Clostridia > Clostridium)
Derived from the reference map by orthology, which does not show that the pathway is active here.
Only part of this genome's gene assignments is listed here.

[Reaction sequence 1 (genes listed for only part of it)]
Step 1: D-Glucose 1-phosphate => dTDP-glucose. dTTP + D-Glucose 1-phosphate <=> Diphosphate + dTDP-glucose (R02328, EC 2.7.7.24). Catalysed by glucose-1-phosphate thymidylyltransferase: CBO2055.
Step 2: dTDP-glucose => dTDP-4-oxo-6-deoxy-D-glucose. dTDP-glucose <=> dTDP-4-oxo-6-deoxy-D-glucose + H2O (R06513, EC 4.2.1.46). Catalysed by dTDP-glucose 4,6-dehydratase: rmlB (CBO2056).
Step 3: dTDP-4-oxo-6-deoxy-D-glucose <=> dTDP-4-dehydro-beta-L-rhamnose (R06514, EC 5.1.3.13). Catalysed by dTDP-4-dehydrorhamnose 3,5-epimerase: CBO2715.
Step 4: dTDP-4-dehydro-beta-L-rhamnose => dTDP-L-rhamnose. Reaction R02777.

[Further reactions]
- D-Glucose 1-phosphate <=> D-Glucose 6-phosphate (R08639, EC 5.4.2.2). Catalysed by phosphoglucomutase: pgcA (CBO3114), CBO3619.
- D-Glucose => D-Glucose 6-phosphate. ATP + D-Glucose <=> ADP + D-Glucose 6-phosphate (R00299, EC 2.7.1.2). Catalysed by glucokinase: glcK (CBO1602).

The pathway described above: Streptomycin biosynthesis - Clostridium botulinum A ATCC 3502
KEGG pathway cbo00521
Class: Metabolism > Biosynthesis of other secondary metabolites
